# Glycine, serine and threonine metabolism - Bacillus sp. SB49
KEGG pathway basb00260
Organism: Bacillus sp. SB49 (Prokaryotes > Bacteria > Bacilli > Bacillus)
Derived from the reference map by orthology, which does not show that the pathway is active here.
Class: Metabolism > Amino acid metabolism

Serine is derived from 3-phospho-D-glycerate, an intermediate of glycolysis, and glycine is derived from serine. Threonine is an essential amino acid, which animals cannot synthesize. In bacteria and plants, threonine is derived from aspartate.

## Threonine biosynthesis, aspartate => homoserine => threonine (module M00018, complete in this genome)
(1) L-Aspartate => 4-Phospho-L-aspartate. ATP + L-Aspartate <=> ADP + 4-Phospho-L-aspartate (R00480, EC 2.7.2.4). Catalysed by aspartate kinase: M662_07310, dapG (M662_09460), M662_11595.
(2) 4-Phospho-L-aspartate => L-Aspartate 4-semialdehyde. L-Aspartate 4-semialdehyde + Orthophosphate + NADP+ <=> 4-Phospho-L-aspartate + NADPH + H+ (R02291, EC 1.2.1.11). Catalysed by aspartate-semialdehyde dehydrogenase: asd (M662_09455).
(3) L-Aspartate 4-semialdehyde <=> L-Homoserine. L-Homoserine + NAD+ <=> L-Aspartate 4-semialdehyde + NADH + H+ (R01773, EC 1.1.1.3). Catalysed by homoserine dehydrogenase: M662_16820. Alternatively: L-Homoserine + NADP+ <=> L-Aspartate 4-semialdehyde + NADPH + H+ (R01775, EC 1.1.1.3). Catalysed by homoserine dehydrogenase: M662_16820.
(4) L-Homoserine => O-Phospho-L-homoserine. ATP + L-Homoserine <=> ADP + O-Phospho-L-homoserine (R01771, EC 2.7.1.39). Catalysed by homoserine kinase: M662_16830.
(5) O-Phospho-L-homoserine => L-Threonine. O-Phospho-L-homoserine + H2O <=> L-Threonine + Orthophosphate (R01466, EC 4.2.3.1). Catalysed by threonine synthase: M662_16825.

## Betaine biosynthesis, choline => betaine (module M00555, complete in this genome)
(1) Choline => Betaine aldehyde. Choline + Acceptor <=> Betaine aldehyde + Reduced acceptor (R01025, EC 1.1.99.1). Catalysed by choline dehydrogenase: betA (M662_02460).
(2) Betaine aldehyde => Betaine. Betaine aldehyde + NAD+ + H2O <=> Betaine + NADH + 2 H+ (R02565, EC 1.2.1.8). Catalysed by betaine-aldehyde dehydrogenase: betB (M662_02455). Alternatively: Betaine aldehyde + NADP+ + H2O <=> Betaine + NADPH + 2 H+ (R02566, EC 1.2.1.8). Catalysed by betaine-aldehyde dehydrogenase: betB.

## Glycine cleavage system (module M00621, complete in this genome)
(1) Glycine + Lipoylprotein <=> [Protein]-S8-aminomethyldihydrolipoyllysine + CO2 (R03425, EC 1.4.4.2). Catalysed by glycine cleavage system P protein (glycine dehydrogenase) subunit 1: M662_11770; glycine cleavage system P protein (glycine dehydrogenase) subunit 2: M662_11765.
(2) [Protein]-S8-aminomethyldihydrolipoyllysine + Tetrahydrofolate <=> Dihydrolipoylprotein + 5,10-Methylenetetrahydrofolate + Ammonia (R04125, EC 2.1.2.10). Catalysed by glycine cleavage system T protein (aminomethyltransferase): gcvT (M662_11775).
(3) Dihydrolipoylprotein => Lipoylprotein. Dihydrolipoylprotein + NAD+ <=> Lipoylprotein + NADH + H+ (R03815, EC 1.8.1.4). Catalysed by dihydrolipoyl dehydrogenase: lpdA (M662_08370), lpdA (M662_11555).
(4) From the substrate of step 2: Glycine + Tetrahydrofolate => Ammonia + 5,10-Methylenetetrahydrofolate. Glycine + Tetrahydrofolate + NAD+ <=> 5,10-Methylenetetrahydrofolate + Ammonia + CO2 + NADH + H+ (R01221, EC 1.4.1.27). Catalysed by glycine cleavage system P protein (glycine dehydrogenase) subunit 1: M662_11770; glycine cleavage system P protein (glycine dehydrogenase) subunit 2: M662_11765; dihydrolipoyl dehydrogenase: lpdA; glycine cleavage system T protein (aminomethyltransferase): gcvT; glycine cleavage system H protein: gcvH (M662_13990).

## Further reactions
  L-Aspartate 4-semialdehyde => L-2,4-Diaminobutanoate. L-Glutamate + L-Aspartate 4-semialdehyde <=> 2-Oxoglutarate + L-2,4-Diaminobutanoate (R06977, EC 2.6.1.76). Catalysed by diaminobutyrate-2-oxoglutarate transaminase: M662_07280.
  Glycine <=> L-Serine. 5,10-Methylenetetrahydrofolate + Glycine + H2O <=> Tetrahydrofolate + L-Serine (R00945, EC 2.1.2.1). Catalysed by glycine hydroxymethyltransferase: M662_17320.
  L-Serine => Pyruvate. L-Serine <=> Pyruvate + Ammonia (R00220, EC 4.3.1.17, 4.3.1.19). Catalysed by L-serine dehydratase: sdaAB (M662_08995), sdaAA (M662_09000); threonine dehydratase: ilvA (M662_06380).
  3-Phospho-D-glycerate <=> 3-Phosphonooxypyruvate. 3-Phospho-D-glycerate + NAD+ <=> 3-Phosphonooxypyruvate + NADH + H+ (R01513, EC 1.1.1.95). Catalysed by D-3-phosphoglycerate dehydrogenase / 2-oxoglutarate reductase: M662_00035.
  L-Cystathionine <=> L-Cysteine. L-Cystathionine + H2O <=> L-Cysteine + Ammonia + 2-Oxobutanoate (R01001, EC 4.4.1.1). Catalysed by cystathionine gamma-lyase / homocysteine desulfhydrase: M662_04705.
  L-2,4-Diaminobutanoate => 1,3-Diaminopropane. L-2,4-Diaminobutanoate <=> 1,3-Diaminopropane + CO2 (R07650, EC 4.1.1.86). Catalysed by L-2,4-diaminobutyrate decarboxylase: M662_07285.
  Glycine <=> L-2-Amino-3-oxobutanoic acid. Acetyl-CoA + Glycine <=> CoA + L-2-Amino-3-oxobutanoic acid (R00371, EC 2.3.1.29). Catalysed by glycine C-acetyltransferase: M662_09575.
  L-Threonine => 2-Oxobutanoate. L-Threonine <=> 2-Oxobutanoate + Ammonia (R00996, EC 4.3.1.19). Catalysed by threonine dehydratase: ilvA.
  L-Threonine => L-2-Amino-3-oxobutanoic acid. L-Threonine + NAD+ <=> L-2-Amino-3-oxobutanoic acid + NADH + H+ (R01465, EC 1.1.1.103). Catalysed by threonine 3-dehydrogenase: tdh (M662_09570).
  L-Serine => L-Tryptophan. L-Serine + Indoleglycerol phosphate <=> L-Tryptophan + D-Glyceraldehyde 3-phosphate + H2O (R02722, EC 4.2.1.20). Catalysed by tryptophan synthase alpha chain: M662_04610; tryptophan synthase beta chain: trpB (M662_04605).
  D-Glycerate => 2-Phospho-D-glycerate. D-Glycerate + ATP <=> 2-Phospho-D-glycerate + ADP (R08572, EC 2.7.1.165). Catalysed by glycerate 2-kinase: M662_15030.
  2-Phospho-D-glycerate <=> 3-Phospho-D-glycerate (R01518, EC 5.4.2.11, 5.4.2.12). Catalysed by 2,3-bisphosphoglycerate-dependent phosphoglycerate mutase: M662_09960, M662_16080; 2,3-bisphosphoglycerate-independent phosphoglycerate mutase: M662_14255.

## Modules complete in this genome
  Threonine biosynthesis, aspartate => homoserine => threonine (M00018)
  Betaine biosynthesis, choline => betaine (M00555)
  Glycine cleavage system (M00621)
